Naphthalene degradation in an organism or community that the file does not name
Subsystem of draftMeliloti (diCenzo-GC/Tn-Core), a genome-scale metabolic model of an organism or community that the file does not name. It holds 12 reactions and 12 genes.
The model file names no subsystems; reactions are grouped by the subsystem or pathway that their identifiers have in BiGG, VMH, KEGG or MetaCyc, so a group may be only a fragment of its pathway.

1. rxn04713, EC 2.8.3.-
   Succinyl-CoA + Naphthyl-2-methyl-succinic acid <=> Succinate + Naphthyl-2-methyl-succinyl-CoA  (cytosol)
   Genes: (sma1409 or smc04399) and (sma1409 or smc04399)
   Note: PROTEIN_ASSOCIATION:((sma1409 or smc04399) and (sma1409 or smc04399))

2. rxn04723, EC 1.2.1.-
   H2O + NAD + 3-Methylsalicylaldehyde <=> 2 H+ + NADH + 3-Methylsalicylate  (cytosol)
   Genes: smc04410
   Note: PROTEIN_ASSOCIATION:smc04410

3. salicylate NADH oxygen oxidoreductase 1 hydroxylating decarboxylating, EC 1.14.13.1
   2 H+ + NADH + O2 + 3-Methylsalicylate => H2O + CO2 + NAD + 3-Methylcatechol  (cytosol)
   Genes: smc02116
   Note: PROTEIN_ASSOCIATION:smc02116

4. 2 naphthylmethanol NAD plus oxidoreductase, EC 1.1.1.1
   NAD + (2-Naphthyl)methanol <=> H+ + NADH + 2-Naphthaldehyde  (cytosol)
   Genes: smc01816 or smc04270 or sma1296 or smc00680 or smc01582 or smb20388
   Note: PROTEIN_ASSOCIATION:(smc01816 or smc04270 or sma1296 or smc00680 or smc01582 or smb20388)

5. rxn04737, EC 1.2.1.-
   H2O + NAD + 2-Naphthaldehyde <=> 2 H+ + NADH + 2-Naphthoic acid  (cytosol)
   Genes: smc04410
   Note: PROTEIN_ASSOCIATION:smc04410

6. salicylaldehyde:NAD+ oxidoreductase, EC 1.2.1.-, 1.2.1.65
   H2O + NAD + Salicylaldehyde <=> 2 H+ + NADH + SALC  (cytosol)
   Genes: smc04410
   Note: PROTEIN_ASSOCIATION:smc04410

7. salicylate NADH oxygen oxidoreductase 1 hydroxylating decarboxylating, EC 1.14.13.1
   2 H+ + NADH + O2 + m-Cresotic acid => H2O + CO2 + NAD + 4-Methylcatechol  (cytosol)
   Genes: smc02116
   Note: PROTEIN_ASSOCIATION:smc02116

8. 1 hydroxymethylnaphthalene NAD plus oxidoreductase, EC 1.1.1.1
   NAD + 1-Naphthalenemethanol <=> H+ + NADH + 1-Naphthaldehyde  (cytosol)
   Genes: smb20388 or smc00680 or sma1296 or smc01582 or smc04270 or smc01816
   Note: PROTEIN_ASSOCIATION:(smb20388 or smc00680 or sma1296 or smc01582 or smc04270 or smc01816)

9. rxn04727, EC 1.2.1.-
   H2O + NAD + 1-Naphthaldehyde <=> 2 H+ + NADH + 1-Naphthoic acid  (cytosol)
   Genes: smc04410
   Note: PROTEIN_ASSOCIATION:smc04410

10. rxn04728, EC 1.14.12.-
   H+ + NADH + O2 + 1-Naphthoic acid <=> NAD + cis-1,2-Dihydroxy-1,2-dihydro-8-carboxynaphthalene  (cytosol)
   Genes: sma0751 or sma5036
   Note: PROTEIN_ASSOCIATION:(sma0751 or sma5036)

11. rxn04744, EC 1.2.1.-
   H2O + NAD + 4-Hydroxymethylsalicylaldehyde <=> 2 H+ + NADH + 4-Hydroxymethylsalicylate  (cytosol)
   Genes: smc04410
   Note: PROTEIN_ASSOCIATION:smc04410

12. salicylate NADH oxygen oxidoreductase 1 hydroxylating decarboxylating, EC 1.14.13.1
   2 H+ + NADH + O2 + 4-Hydroxymethylsalicylate => H2O + CO2 + NAD + 4-Hydroxymethylcatechol  (cytosol)
   Genes: smc02116
   Note: PROTEIN_ASSOCIATION:smc02116